Reactions with no subsystem in Bacteriovorax marinus (strain ATCC BAA-682 / DSM 15412 / SJ) (part 1 of 4)
Subsystem of Path2Models BMID000000140756, a genome-scale metabolic model of Bacteriovorax marinus (strain ATCC BAA-682 / DSM 15412 / SJ). It holds 605 reactions and 372 genes.

reaction | equation | compartment | EC | gene rule | PMID
3-methyl-2-oxobutanoate:[dihydrolipoyllysine-residue (2-methylpropanoyl)transferase] lipoyllysine 2-oxidoreductase (decarboxylating, acceptor-2-methylpropanoylating) | H(+) + 3-methyl-2-oxobutanoate + Enzyme N6-(lipoyl)lysine <=> CO(2) + [Dihydrolipoyllysine-residue (2-methylpropanoyl)transferase] S-(2-methylpropanoyl)dihydrolipoyllysine | intracellular | 1.2.4.4 | BMS_1223 or BMS_3178 | -
(S)-3-Methyl-2-oxopentanoate:[dihydrolipoyllysine-residue (2-methylpropanoyl)transferase] lipoyllysine 2-oxidoreductase (decarboxylating, acceptor-2-methylpropanoylating) | H(+) + (S)-3-methyl-2-oxovalerate + Enzyme N6-(lipoyl)lysine <=> CO(2) + [Dihydrolipoyllysine-residue (2-methylpropanoyl)transferase] S-(2-methylbutanoyl)dihydrolipoyllysine | intracellular | 1.2.4.4 | BMS_1223 or BMS_3178 | -
4-methyl-2-oxopentanoate:[dihydrolipoyllysine-residue (2-methylpropanoyl)transferase] lipoyllysine 2-oxidoreductase (decarboxylating, acceptor-2-methylpropanoylating) | H(+) + 4-methyl-2-oxopentanoate + Enzyme N6-(lipoyl)lysine <=> CO(2) + [Dihydrolipoyllysine-residue (2-methylpropanoyl)transferase] S-(3-methylbutanoyl)dihydrolipoyllysine | intracellular | 1.2.4.4 | BMS_1223 or BMS_3178 | -
pyruvate:NAD+ 2-oxidoreductase (CoA-acetylating) | CoA + pyruvate + NAD(+) <=> NADH(2-) + CO(2) + acetyl-CoA(4-) | intracellular | 1.2.1.-, 1.2.1.51, 1.2.4.1, 1.8.1.4, 2.3.1.12 | BMS_0671 or BMS_2256 or MetaCyc_GJBX_2140_MONOMER | -
Acetyl-CoA:carbon-dioxide ligase (ADP-forming) | acetyl-CoA(4-) + Carboxybiotin-carboxyl-carrier protein <=> malonyl-CoA(5-) + Holo-[carboxylase] | intracellular | 6.4.1.2 | BMS_0135 or BMS_0136 or BMS_0489 or BMS_1884 or BMS_3269 | -
biotin-carboxyl-carrier-protein:carbon-dioxide ligase (ADP-forming) | ATP + bicarbonate + Holo-[carboxylase] <=> Carboxybiotin-carboxyl-carrier protein + ADP + phosphate | intracellular | 6.3.4.14 | BMS_0136 or BMS_3269 or BMS_0135 or BMS_0489 or BMS_1884 | -
MNXR21332_i | CoA + 4-hydroxybenzoyl-acetyl-CoA <=> acetyl-CoA(4-) + 4-hydroxybenzoyl-CoA(4-) | intracellular | 2.3.1.16 | MetaCyc_GJBX_196_MONOMER or MetaCyc_GJBX_1308_MONOMER or MetaCyc_GJBX_1722_MONOMER or MetaCyc_GJBX_1898_MONOMER | -
MNXR63113_i | CoA + 3-oxodecanoyl-CoA <=> acetyl-CoA(4-) + octanoyl-CoA(4-) | intracellular | 2.3.1.16 | MetaCyc_GJBX_196_MONOMER or MetaCyc_GJBX_1308_MONOMER | -
MNXR22325_i | CoA + 3,22-dioxochol-4-en-24-oyl-CoA <=> acetyl-CoA(4-) + 3-oxo-23,24-bisnorchol-4-en-22-oyl-CoA | intracellular | 2.3.1.16 | MetaCyc_GJBX_196_MONOMER or MetaCyc_GJBX_1308_MONOMER | -
MNXR62678_i | 3-oxo-23,24-bisnorchol-4-en-22-oyl-CoA + an oxidized electron acceptor <=> 3-oxo-23,24-bisnorchol-4,17(20)-dien-22-oyl-CoA + AH2 | intracellular | 1.3.99.- | - | -
MNXR22339_i | 3-oxo-23,24-bisnorchol-4,17(20)-dien-22-oyl-CoA + H2O <=> 3-oxo-23,24-bisnorchol-4-en-17-ol-22-oyl-CoA | intracellular | 4.2.1.- | - | -
MNXR62679_i | androstenedione + propanoyl-CoA <=> 3-oxo-23,24-bisnorchol-4-en-17-ol-22-oyl-CoA | intracellular | 2.3.1.- | - | -
succinate:acceptor oxidoreductase | AH2 + fumarate(2-) <=> succinate(2-) + an oxidized electron acceptor | intracellular | 1.3.99.1 | BMS_0473 or BMS_0474 or BMS_0475 or BMS_2196 or BMS_2197 or BMS_2198 or MetaCyc_GJBX_455_MONOMER or MetaCyc_GJBX_456_MONOMER or MetaCyc_GJBX_2082_MONOMER | -
MNXR62038_i | chloroacetaldehyde + AH2 <=> 2-chloroethanol + an oxidized electron acceptor | intracellular | 1.1.99.- | - | -
MNXR58323_i | 2 H2O + linoleate + an oxidized electron acceptor <=> AH2 + oleate + dioxygen | intracellular | 1.14.19.-, 1.14.19.6 | MetaCyc_GJBX_2299_MONOMER | -
NADH:acceptor oxidoreductase | H(+) + NADH(2-) + an oxidized electron acceptor <=> AH2 + NAD(+) | intracellular | 1.6.99.3, 1.6.99.5 | MetaCyc_GJBX_30_MONOMER or MetaCyc_GJBX_2134_MONOMER or MetaCyc_GJBX_24_MONOMER or MetaCyc_GJBX_25_MONOMER or MetaCyc_GJBX_26_MONOMER or MetaCyc_GJBX_28_MONOMER or MetaCyc_GJBX_1899_MONOMER or MetaCyc_GJBX_2432_MONOMER or MetaCyc_GJBX_2433_MONOMER or MetaCyc_GJBX_2434_MONOMER | -
MNXR62680_i | AH2 + (2E)-3-[(3aS,4S,5R,7aS)-5-hydroxy-7a-methyl-1-oxo-octahydro-1H-inden-4-yl]prop-2-enoyl-CoA <=> 5-hydroxy-3-[(3aS,4S,5R,7aS)-7a-methyl-1,5-dioxo-octahydro-1H-inden-4-yl]propanoyl-CoA + an oxidized electron acceptor | intracellular | 1.3.99.- | MetaCyc_GJBX_3238_MONOMER | -
MNXR22342_i | H(+) + NADPH + 3-[(3aS,4S,7aS)-7a-methyl-1,5-dioxo-octahydro-1H-inden-4-yl]propanoyl-CoA <=> 5-hydroxy-3-[(3aS,4S,5R,7aS)-7a-methyl-1,5-dioxo-octahydro-1H-inden-4-yl]propanoyl-CoA + NADP(+) | intracellular | 1.1.1.145 | - | -
MNXR5632_i | H(+) + oxalatosuccinate(3-) + NADPH <=> D-threo-isocitrate(3-) + NADP(+) | intracellular | 1.1.1.-, 1.1.1.42 | MetaCyc_GJBX_885_MONOMER | -
MNXR3069_i | D-threo-isocitrate(3-) + NADP(+) <=> CO(2) + 2-oxoglutarate + NADPH | intracellular | 1.1.1.42 | MetaCyc_GJBX_885_MONOMER | -
2-Oxoglutarate dehydrogenase complex | CoA + 2-oxoglutarate + NAD(+) <=> NADH(2-) + CO(2) + succinyl-CoA(5-) | intracellular | 1.2.1.52, 1.2.4.2, 1.8.1.4, 2.3.1.61 | BMS_0671 or BMS_0672 or BMS_2256 or BMS_2257 or BMS_2258 | -
2-oxoglutarate:[dihydrolipoyllysine-residue succinyltransferase]-lipoyllysine 2-oxidoreductase (decarboxylating, acceptor-succinylating) | 2 H(+) + 2-oxoglutarate + Enzyme N6-(lipoyl)lysine <=> CO(2) + [Dihydrolipoyllysine-residue succinyltransferase] S-succinyldihydrolipoyllysine | intracellular | 1.2.4.2 | BMS_0671 or BMS_0672 or BMS_2256 or BMS_2257 or BMS_2258 | -
MNXR3068_i | D-threo-isocitrate(3-) + NAD(+) <=> NADH(2-) + CO(2) + 2-oxoglutarate | intracellular | 1.1.1.286, 1.1.1.41 | MetaCyc_GJBX_885_MONOMER | -
L-Lysine:2-oxoglutarate 6-aminotransferase | 2-oxoglutarate + L-lysinium(1+) <=> allysine zwitterion + L-glutamate | intracellular | 2.6.1.36 | MetaCyc_GJBX_1766_MONOMER | -
MNXR38010_i | ATP + alpha-N-peptidyl-L-glutamate + L-glutamate <=> a [protein] α-L-glu-α-L-glu + ADP + phosphate | intracellular | 6.3.2.- | MetaCyc_GJBX_2024_MONOMER or MetaCyc_GJBX_2291_MONOMER or MetaCyc_GJBX_2346_MONOMER or MetaCyc_GJBX_2351_MONOMER | -
MNXR35949_i | H2O + a glutathione-toxin conjugate <=> a [Cys-Gly]-S-conjugate + L-glutamate | intracellular | 3.4.19.9 | MetaCyc_GJBX_2261_MONOMER | -
MNXR36124_i | S-alkyl-L-cysteine + glycine <=> a [Cys-Gly]-S-conjugate + H2O | intracellular | 3.4.11.2 | MetaCyc_GJBX_1164_MONOMER | -
MNXR37110_i | ATP + an N10-formyl-tetrahydrofolate + L-glutamate <=> ADP + an N10-formyl-tetrahydrofolate + phosphate | intracellular | 6.3.2.17 | MetaCyc_GJBX_1781_MONOMER | -
MNXR37935_i | a 5,10-methylene-tetrahydrofolate + ATP + L-glutamate <=> a 5,10-methylene-tetrahydrofolate + ADP + phosphate | intracellular | 6.3.2.17 | MetaCyc_GJBX_1781_MONOMER | -
MNXR37108_i | a tetrahydrofolate-glutamate + ATP + L-glutamate <=> a tetrahydrofolate-glutamate + ADP + phosphate | intracellular | 6.3.2.17 | MetaCyc_GJBX_1781_MONOMER | -
MNXR63159_i | H2O + 4-hydroxy-2-nonenal-glutathione conjugate <=> L-glutamate + 4-hydroxy-2-nonenal-[Cys-Gly] conjugate | intracellular | 3.4.19.9 | - | -
MNXR63160_i | H2O + 4-hydroxy-2-nonenal-[Cys-Gly] conjugate <=> glycine + 4-hydroxy-2-nonenal-[L-Cys] conjugate | intracellular | 3.4.11.2 | MetaCyc_GJBX_1164_MONOMER | -
MNXR20389_i | glycine + a [glycine-cleavage complex H protein] N6-lipoyl-L-lysine <=> a [glycine-cleavage complex H protein] N6-aminomethyldihydrolipoyl-L-lysine + CO(2) | intracellular | 1.4.4.2 | - | -
MNXR20390_i | a [glycine-cleavage complex H protein] N6-aminomethyldihydrolipoyl-L-lysine + (6S)-5,6,7,8-tetrahydrofolate <=> a [glycine-cleavage complex H protein] N6-dihydrolipoyl-L-lysine + NH4(+) + (6R)-5,10-methylenetetrahydrofolate | intracellular | 2.1.2.10 | MetaCyc_GJBX_3185_MONOMER or MetaCyc_GJBX_3217_MONOMER | -
MNXR23378_i | H(+) + NADH(2-) + a [glycine-cleavage complex H protein] N6-lipoyl-L-lysine <=> a [glycine-cleavage complex H protein] N6-dihydrolipoyl-L-lysine + NAD(+) | intracellular | 1.8.1.4 | MetaCyc_GJBX_2140_MONOMER | -
2-Propyn-1-al:NAD+ oxidoreductase | H2O + prop-2-ynal + NAD(+) <=> 2 H(+) + NADH(2-) + propynoate | intracellular | 1.2.1.3 | BMS_0185 | -
MNXR22309_i | H(+) + NADH(2-) + cholest-5-en-3-one <=> cholesterol + NAD(+) | intracellular | 1.1.1.145 | MetaCyc_GJBX_1375_MONOMER | -
MNXR5767_i | H(+) + NADH(2-) + oxalatosuccinate(3-) <=> D-threo-isocitrate(3-) + NAD(+) | intracellular | 1.1.1.-, 1.1.1.41 | MetaCyc_GJBX_885_MONOMER | -
MNXR444_i | H2O + cis-aconitate(3-) <=> D-threo-isocitrate(3-) | intracellular | 4.2.1.3 | MetaCyc_GJBX_2300_MONOMER | -
RXN-14047 | citrate <=> D-threo-isocitrate(3-) | intracellular | - | MetaCyc_GJBX_2300_MONOMER | -
MNXR3074_i | D-threo-isocitrate(3-) <=> succinate(2-) + glyoxylate | intracellular | 4.1.3.1 | - | -
glycine:NAD+ oxidoreductase (deaminating) | H2O + glycine + NAD(+) <=> H(+) + NADH(2-) + NH4(+) + glyoxylate | intracellular | 1.4.1.1, 1.4.1.10 | MetaCyc_GJBX_1741_MONOMER | -
MNXR62931_i | H(+) + 2-iminoacetate + H2O <=> NH4(+) + glyoxylate | intracellular | 1.4.3.19 | - | -
MNXR21397_i | H(+) + diphosphate(3-) + N-acetylmuramoyl-L-alanyl-D-isoglutaminyl-N-(β-D-asparaginyl)-L-lysyl-D-alanyl-D-alanine-diphosphoundecaprenyl-N-acetylglucosamine + AMP <=> N-acetylmuramoyl-L-alanyl-D-isoglutaminyl-N-(β-D-asparatyl)-L-lysyl-D-alanyl-D-alanine-diphosphoundecaprenyl-N-acetylglucosamine + NH4(+) + ATP | intracellular | 6.3.1.- | MetaCyc_GJBX_2839_MONOMER or MetaCyc_GJBX_2843_MONOMER | -
R07641 | 2 H(+) + carbamoyl phosphate(2-) + 2 ADP + phosphate <=> NH4(+) + 2 ATP + bicarbonate | intracellular | 6.3.4.16, 6.3.5.5 | MetaCyc_GJBX_1835_MONOMER | -
MNXR62331_i | H(+) + NADH(2-) + bicarbonate + propanoyl-CoA <=> CoA + H2O + NAD(+) + (S)-methylmalonate semialdehyde | intracellular | 1.2.1.27 | MetaCyc_GJBX_575_MONOMER | -
RXN-14056 | (R)-methylmalonate-semialdehyde <=> (S)-methylmalonate semialdehyde | intracellular | - | - | -
MNXR20704_i | H2O + octanal + NAD(+) <=> 2 H(+) + NADH(2-) + octanoate | intracellular | 1.2.1.3 | MetaCyc_GJBX_181_MONOMER | -
MNXR23091_i | 2 H2O + L-1-piperideine-6-carboxylate + NAD(+) <=> H(+) + NADH(2-) + L-2-aminoadipate | intracellular | 1.2.1.- | MetaCyc_GJBX_1071_MONOMER | -
3-methyl-2-oxobutanoate:NAD+ oxidoreductase (CoA-mehtylpropanoylating) | CoA + 3-methyl-2-oxobutanoate + NAD(+) <=> NADH(2-) + CO(2) + isobutyryl-CoA | intracellular | 1.2.1.25 | MetaCyc_GJBX_3023_MONOMER | -
MNXR24112_i | H(+) + pyruvate + a [pyruvate dehydrogenase E2 protein] N6-lipoyl-L-lysine <=> CO(2) + a [pyruvate dehydrogenase E2 protein] N6-S-acetyldihydrolipoyl-L-lysine | intracellular | 1.2.4.1 | MetaCyc_GJBX_3023_MONOMER | -
MNXR62612_i | Thiamine diphosphate + a [pyruvate dehydrogenase E2 protein] N6-S-acetyldihydrolipoyl-L-lysine <=> a [pyruvate dehydrogenase E2 protein] N6-lipoyl-L-lysine + 2-Hydroxyethyl-ThPP | intracellular | - | MetaCyc_GJBX_3023_MONOMER | -
MNXR24110_i | H(+) + NADH(2-) + a [pyruvate dehydrogenase E2 protein] N6-lipoyl-L-lysine <=> a [pyruvate dehydrogenase E2 protein] N6-dihydrolipoyl-L-lysine + NAD(+) | intracellular | 1.8.1.4 | - | -
MNXR24111_i | CoA + a [pyruvate dehydrogenase E2 protein] N6-S-acetyldihydrolipoyl-L-lysine <=> a [pyruvate dehydrogenase E2 protein] N6-dihydrolipoyl-L-lysine + acetyl-CoA(4-) | intracellular | 2.3.1.12 | MetaCyc_GJBX_652_MONOMER | -
MNXR62627_i | CoA + 3-oxohexanoyl-CoA <=> acetyl-CoA(4-) + butanoyl-CoA | intracellular | 2.3.1.16 | MetaCyc_GJBX_196_MONOMER or MetaCyc_GJBX_1308_MONOMER | -
MNXR61995_i | CoA + 3-oxo-fatty acyl-CoA(4-) <=> acetyl-CoA(4-) + a 2,3,4-saturated fatty acyl CoA | intracellular | 2.3.1.16 | MetaCyc_GJBX_196_MONOMER or MetaCyc_GJBX_1308_MONOMER | -
MNXR64197_i | H2O + a 2,3,4-saturated fatty acyl CoA <=> H(+) + CoA + a 2,3,4-saturated fatty acid | intracellular | 3.1.2.2 | - | -
MNXR64144_i | H2O + fatty aldehyde + NAD(+) <=> 2 H(+) + NADH(2-) + a 2,3,4-saturated fatty acid | intracellular | 1.2.1.- | - | -
MNXR61858_i | diphosphate(3-) + AMP + a 2,3,4-saturated fatty acyl CoA <=> CoA + ATP + a 2,3,4-saturated fatty acid | intracellular | 6.2.1.3 | MetaCyc_GJBX_148_MONOMER or MetaCyc_GJBX_1376_MONOMER or MetaCyc_GJBX_2321_MONOMER or MetaCyc_GJBX_2725_MONOMER | -
(S)-3-methyl-2-oxopentanoate:NAD+ 2-oxidoreductase (CoA-methylbutanoylating) | CoA + (S)-3-methyl-2-oxovalerate + NAD(+) <=> NADH(2-) + CO(2) + 2-methylbutanoyl-CoA | intracellular | 1.2.1.-, 1.2.1.25 | MetaCyc_GJBX_2140_MONOMER | -
MNXR37192_i | 2-methylbutanoyl-CoA + an [apo BCAA dehydrogenase E2 protein] N6-dihydrolipoyl-L-lysine <=> [lipoamide acyltransferase] N6-S-[2-methylbutanoyl]dihydrolipoyl-L-lysine + CoA | intracellular | 2.3.1.168 | - | -
MNXR20554_i | (S)-3-methyl-2-oxovalerate + an [apo BCAA dehydrogenase E2 protein] N6-lipoyl-L-lysine <=> [lipoamide acyltransferase] N6-S-[2-methylbutanoyl]dihydrolipoyl-L-lysine + CO(2) | intracellular | 1.2.4.4 | - | -
MNXR61463_i | H(+) + 3-methyl-2-oxobutanoate + an [apo BCAA dehydrogenase E2 protein] N6-lipoyl-L-lysine <=> an [apo BCAA dehydrogenase E2 protein] N6-S-[2-methylpropanoyl]dihydrolipoyl-L-lysine + CO(2) | intracellular | 1.2.4.4 | - | -
MNXR19382_i | isobutyryl-CoA + an [apo BCAA dehydrogenase E2 protein] N6-dihydrolipoyl-L-lysine <=> an [apo BCAA dehydrogenase E2 protein] N6-S-[2-methylpropanoyl]dihydrolipoyl-L-lysine + CoA | intracellular | 2.3.1.168 | - | -
MNXR36778_i | a 3-oxo-cis-vaccenoyl-[acp] + CO(2) + holo-[acyl-carrier protein] <=> a palmitoleoyl-[acp] + a malonyl-[acp] | intracellular | 2.3.1.179 | - | -
MNXR20971_i | H(+) + a trans-Δ3-cis-Δ9-hexadecenoyl-[acp] + NADPH <=> NADP(+) + a palmitoleoyl-[acp] | intracellular | 1.3.1.10 | MetaCyc_GJBX_1371_MONOMER or MetaCyc_GJBX_1948_MONOMER | -
MNXR37888_i | H2O + a palmitoleoyl-[acp] <=> H(+) + holo-[acyl-carrier protein] + palmitoleate | intracellular | 3.1.2.14 | - | -
MNXR37890_i | H(+) + cis-vaccenate + holo-[acyl-carrier protein] <=> a cis-vaccenoyl-[acp] + H2O | intracellular | 3.1.2.14 | - | -
MNXR23894_i | H(+) + a cis-vaccen-2-enoyl-[acp] + NADPH <=> a cis-vaccenoyl-[acp] + NADP(+) | intracellular | - | - | -
RXN-14023 | glycolaldehyde + H(+) + NADPH <=> ethylene glycol + NADP(+) | intracellular | - | MetaCyc_GJBX_181_MONOMER | -
MNXR62516_i | H(+) + H(+) + apo-4'-lycopenoate + NADPH <=> apo-4'-lycopenal + H2O + NADP(+) | intracellular | 1.2.1.- | MetaCyc_GJBX_181_MONOMER | -
aldehyde:NADP+ oxidoreductase | H2O + aldehyde + NADP(+) <=> 2 H(+) + NADPH + fatty acid anion | intracellular | 1.2.1.4, 1.2.1.5 | MetaCyc_GJBX_181_MONOMER | -
Acyl-CoA hydrolase | H2O + acyl-CoA <=> H(+) + CoA + fatty acid anion | intracellular | 3.1.2.18, 3.1.2.19, 3.1.2.20 | MetaCyc_GJBX_1293_MONOMER or MetaCyc_GJBX_1299_MONOMER | -
Acid:protein ligase (AMP-forming) | ATP + fatty acid anion + protein polypeptide chain <=> diphosphate(3-) + AMP + an acyl-protein thioester | intracellular | 6.2.1.19 | MetaCyc_GJBX_617_MONOMER | -
MNXR24114_i | H(+) + an apo glycine-cleavage complex H protein + lipoate + ATP <=> diphosphate(3-) + AMP + a [glycine-cleavage complex H protein] N6-lipoyl-L-lysine | intracellular | 2.7.7.63 | MetaCyc_GJBX_1821_MONOMER | -
MNXR62758_i | AMP + a [glycine-cleavage complex H protein] N6-lipoyl-L-lysine <=> an apo glycine-cleavage complex H protein + lipoyl-AMP(1-) | intracellular | 2.7.7.63 | MetaCyc_GJBX_1821_MONOMER | -
MNXR63595_i | AMP + a [lipoyl-carrier protein] N6-lipoyl-L-lysine <=> lipoyl-AMP(1-) + lipoylprotein | intracellular | 2.7.7.63 | MetaCyc_GJBX_1821_MONOMER | -
MNXR62756_i | a [glycine-cleavage complex H protein] N6-octanoyl-L-lysine + lipoylprotein <=> a [lipoyl-carrier protein] N6-octanoyl-L-lysine + glycine cleavage system lipoyl carrier | intracellular | 2.3.1.- | - | -
MNXR63877_i | ATP + octanoate + lipoylprotein <=> diphosphate(3-) + AMP + a [lipoyl-carrier protein] N6-octanoyl-L-lysine | intracellular | - | - | -
MNXR63990_i | 2 5'-deoxyadenosine + 2 L-methionine zwitterion + a [lipoyl-carrier protein] N6-lipoyl-L-lysine <=> 2 S-adenosyl-L-methionine + a [lipoyl-carrier protein] N6-octanoyl-L-lysine + 2 hydrogen sulfide | intracellular | 2.8.1.8 | MetaCyc_GJBX_2480_MONOMER | -
MNXR63989_i | an octanoyl-[acp] + lipoylprotein <=> a [lipoyl-carrier protein] N6-octanoyl-L-lysine + holo-[acyl-carrier protein] | intracellular | 2.3.1.181 | MetaCyc_GJBX_2479_MONOMER | -
MNXR37414_i | H(+) + a pimelyl-[acp] + L-alanine zwitterion <=> 8-amino-7-oxononanoic acid zwitterion + CO(2) + holo-[acyl-carrier protein] | intracellular | 2.3.1.47 | MetaCyc_GJBX_1161_MONOMER | -
MNXR47463_i | CO(2) + an acetoacetyl-[acp] + holo-[acyl-carrier protein] <=> acetyl-[acyl-carrier protein] + a malonyl-[acp] | intracellular | 2.3.1.41 | MetaCyc_GJBX_1272_MONOMER or MetaCyc_GJBX_1378_MONOMER or MetaCyc_GJBX_1381_MONOMER or MetaCyc_GJBX_2653_MONOMER or MetaCyc_GJBX_2657_MONOMER | -
MNXR36837_i | CO(2) + a 3-oxoacyl-[acp] + holo-[acyl-carrier protein] <=> a 2,3,4-saturated fatty acyl-[acp] + a malonyl-[acp] | intracellular | 2.3.1.41 | MetaCyc_GJBX_1272_MONOMER or MetaCyc_GJBX_1378_MONOMER or MetaCyc_GJBX_1381_MONOMER or MetaCyc_GJBX_2653_MONOMER or MetaCyc_GJBX_2657_MONOMER | -
MNXR20330_i | H(+) + NADH(2-) + a trans-2-enoyl-[acyl-carrier protein] <=> a 2,3,4-saturated fatty acyl-[acp] + NAD(+) | intracellular | 1.3.1.9 | - | -
MNXR20331_i | H(+) + a trans-2-enoyl-[acyl-carrier protein] + NADPH <=> NADP(+) + a 2,3,4-saturated fatty acyl-[acp] | intracellular | 1.3.1.10 | - | -
nitric oxide, NADPH2:oxygen oxidoreductase | H(+) + 2 nitrate + NADP(+) <=> 2 nitric oxide + 2 dioxygen + NADPH | intracellular | 1.14.12.17 | MetaCyc_GJBX_2358_MONOMER | -
MNXR61914_i | 2 H2O + 4 ferricytochrome c <=> 4 a reduced c-type cytochrome + dioxygen | intracellular | 1.9.3.1 | MetaCyc_GJBX_213_MONOMER or MetaCyc_GJBX_214_MONOMER or MetaCyc_GJBX_1339_MONOMER | -
MNXR61915_i | 2 H2O + 2 ferricytochrome c <=> 2 a reduced c-type cytochrome + hydrogen peroxide | intracellular | 1.11.1.5 | MetaCyc_GJBX_849_MONOMER or MetaCyc_GJBX_1171_MONOMER | -
MNXR61976_i | H2O + 2 ferricytochrome c + hydroxylamine <=> 5 H(+) + nitrite + 2 a reduced c-type cytochrome | intracellular | 1.7.2.- | - | -
MNXR63084_i | a reduced c-type cytochrome + an oxidized cytochrome c554 <=> a reduced cytochrome c554 + ferricytochrome c | intracellular | - | - | -
MNXR61449_i | 2 a reduced c-type cytochrome + L-glutamine residue <=> an ubiquinol + 2 ferricytochrome c | intracellular | 1.10.2.2 | MetaCyc_GJBX_201_MONOMER or MetaCyc_GJBX_202_MONOMER | -
MNXR63948_i | (S)-dihydroorotate + L-glutamine residue <=> an ubiquinol + orotate | intracellular | 1.3.5.2, 1.3.99.11 | MetaCyc_GJBX_2390_MONOMER | -
MNXR63906_i | 4 H(+) + 2 H2O + 2 L-glutamine residue <=> 4 H(+) + 2 an ubiquinol + dioxygen | intracellular | 1.10.3.- | - | -
MNXR62271_i | ethanol + L-glutamine residue <=> an ubiquinol + acetaldehyde | intracellular | 1.1.5.5 | MetaCyc_GJBX_1138_MONOMER | -
MNXR64189_i | succinate(2-) + L-glutamine residue <=> an ubiquinol + fumarate(2-) | intracellular | 1.3.5.1 | MetaCyc_GJBX_456_MONOMER or MetaCyc_GJBX_457_MONOMER | -
MNXR63984_i | H(+) + an ubiquinol + (S)-1-pyrroline-5-carboxylate <=> L-proline + L-glutamine residue | intracellular | - | MetaCyc_GJBX_1954_MONOMER | -
MNXR63900_i | L-glutamine residue + sn-glycerol 3-phosphate(2-) <=> an ubiquinol + glycerone phosphate | intracellular | 1.1.5.3 | MetaCyc_GJBX_1422_MONOMER | -
MNXR63907_i | 8 H(+) + 2 H2O + 2 L-glutamine residue <=> 8 H(+) + 2 an ubiquinol + dioxygen | intracellular | 1.10.3.10 | MetaCyc_GJBX_215_MONOMER | -
MNXR62045_i | 5 H(+) + NADH(2-) + L-glutamine residue <=> 4 H(+) + an ubiquinol + NAD(+) | intracellular | 1.6.5.3 | MetaCyc_GJBX_24_MONOMER or MetaCyc_GJBX_25_MONOMER or MetaCyc_GJBX_26_MONOMER or MetaCyc_GJBX_27_MONOMER or MetaCyc_GJBX_28_MONOMER or MetaCyc_GJBX_29_MONOMER or MetaCyc_GJBX_1899_MONOMER or MetaCyc_GJBX_2133_MONOMER or MetaCyc_GJBX_2157_MONOMER or MetaCyc_GJBX_2432_MONOMER or MetaCyc_GJBX_2433_MONOMER or MetaCyc_GJBX_2434_MONOMER or MetaCyc_GJBX_2435_MONOMER | -
MNXR63912_i | H(+) + NADH(2-) + L-glutamine residue <=> an ubiquinol + NAD(+) | intracellular | 1.6.5.3, 1.6.5.9 | MetaCyc_GJBX_24_MONOMER or MetaCyc_GJBX_25_MONOMER or MetaCyc_GJBX_26_MONOMER or MetaCyc_GJBX_28_MONOMER or MetaCyc_GJBX_1899_MONOMER or MetaCyc_GJBX_2432_MONOMER or MetaCyc_GJBX_2433_MONOMER or MetaCyc_GJBX_2434_MONOMER | -
MNXR61938_i | DNA + NAD(+) + (deoxynucleotides)(m) <=> AMP + beta-nicotinamide D-ribonucleotide + (deoxynucleotides)(m) | intracellular | 6.5.1.2 | MetaCyc_GJBX_3270_MONOMER | -
MNXR61937_i | diphosphate(3-) + AMP + deoxyribonucleotide <=> deoxyribonucleotide + ATP + (deoxynucleotides)(m) | intracellular | 6.5.1.1 | MetaCyc_GJBX_3270_MONOMER | -
MNXR61443_i | H(+) + NADH(2-) + 2-methylacetoacetyl-CoA(4-) <=> 2-methyl-3-hydroxybutyryl-CoA + NAD(+) | intracellular | 1.1.1.178 | MetaCyc_GJBX_2655_MONOMER | -
MNXR64201_i | H2O + 2-methylbut-2-enoyl-CoA <=> 2-methyl-3-hydroxybutyryl-CoA | intracellular | 4.2.1.17 | MetaCyc_GJBX_1885_MONOMER or MetaCyc_GJBX_1894_MONOMER or MetaCyc_GJBX_1895_MONOMER | -
MNXR22917_i | H(+) + NADH(2-) + a [2-oxoglutarate dehydrogenase E2 protein] N6-lipoyl-L-lysine <=> a [2-oxoglutarate dehydrogenase E2 protein] N6-dihydrolipoyl-L-lysine + NAD(+) | intracellular | 1.8.1.4 | MetaCyc_GJBX_2142_MONOMER | -
MNXR63852_i | H(+) + a [2-oxoglutarate dehydrogenase E2 protein] N6-dihydrolipoyl-L-lysine + succinyl-CoA <=> CoA + a [2-oxoglutarate dehydrogenase E2 protein] N6-S-succinyldihydrolipoyl-L-lysine | intracellular | 2.3.1.61 | MetaCyc_GJBX_2142_MONOMER | -
MNXR19607_i | 2 H(+) + a [2-oxoglutarate dehydrogenase E2 protein] N6-lipoyl-L-lysine + 2-oxoglutarate <=> a [2-oxoglutarate dehydrogenase E2 protein] N6-S-succinyldihydrolipoyl-L-lysine + CO(2) | intracellular | 1.2.4.2 | MetaCyc_GJBX_2142_MONOMER | -
MNXR62231_i | 2-Hydroxymuconate semialdehyde + CO(2) <=> H(+) + H(+) + 2-hydroxy-5-carboxymuconate-6-semialdehyde | intracellular | - | - | -
MNXR21085_i | H(+) + 2-hydroxy-5-carboxymuconate-6-semialdehyde <=> 3,4-dihydroxybenzoate + dioxygen | intracellular | - | - | -
alkane,reduced-flavoprotein:oxygen oxidoreductase (RH-hydroxylating) | H2O + an oxidized flavoprotein + a primary alcohol <=> a reduced flavoprotein + A + dioxygen | intracellular | 1.14.14.1 | MetaCyc_GJBX_811_MONOMER | -
MNXR61712_i | an N-acetyl-β-D-hexosaminide + H2O <=> an N-acetyl-β-D-hexosamine + A | intracellular | 3.2.1.52 | MetaCyc_GJBX_3074_MONOMER | -
MNXR22215_i | 2 Fe(2+) + 2 dioxygen <=> 2 Fe(3+) + 2 superoxide | intracellular | - | - | -
MNXR62621_i | H(+) + Fe(2+) + hydrogen peroxide <=> Fe(3+) + H2O + hydroxyl | intracellular | - | - | -
MNXR62372_i | H(+) + 8-oxo-dGTP <=> dGTP(3-) + hydroxyl | intracellular | - | - | -
MNXR62371_i | H(+) + 8-oxo-GTP <=> GTP + hydroxyl | intracellular | - | - | -
MNXR24366_i | H2O + dGTP(3-) + an oxidized flavodoxin <=> a reduced flavodoxin + GTP | intracellular | - | - | -
MNXR24365_i | H2O + dATP + an oxidized flavodoxin <=> ATP + a reduced flavodoxin | intracellular | - | - | -
MNXR24363_i | H2O + dCTP(3-) + an oxidized flavodoxin <=> a reduced flavodoxin + CTP(3-) | intracellular | - | - | -
MNXR24364_i | H2O + an oxidized flavodoxin + dUTP(3-) <=> UTP (3-) + a reduced flavodoxin | intracellular | - | - | -
RXN-13837 | 7-oxoheptanoyl-[acyl-carrier-protein]: + an oxidized flavodoxin + H2O <=> a pimelyl-[acp] + a reduced flavodoxin + H(+) | intracellular | - | - | -
MNXR21513_i | H(+) + a pimelyl-[acp] + methanol <=> a pimelyl-[acp] methyl ester + H2O | intracellular | 3.1.1.85 | - | -
MNXR21512_i | H(+) + an enoylpimelyl-[acp] methyl ester + NADPH <=> a pimelyl-[acp] methyl ester + NADP(+) | intracellular | 1.3.1.10 | MetaCyc_GJBX_1371_MONOMER or MetaCyc_GJBX_1948_MONOMER | -
NADPH:acceptor oxidoreductase | H(+) + NADPH + an oxidized electron acceptor <=> AH2 + NADP(+) | intracellular | 1.6.99.1, 1.6.99.6 | MetaCyc_GJBX_2682_MONOMER | -
donor:hydrogen-peroxide oxidoreductase | 2 H2O + an oxidized electron acceptor <=> hydrogen peroxide + AH2 | intracellular | 1.11.1.16, 1.11.1.21, 1.11.1.7 | MetaCyc_GJBX_845_MONOMER or MetaCyc_GJBX_2361_MONOMER or MetaCyc_GJBX_2695_MONOMER | -
(R)-2-hydroxy-acid:acceptor 2-oxidoreductase | pyruvate + AH2 <=> (R)-lactate + an oxidized electron acceptor | intracellular | 1.1.99.6 | MetaCyc_GJBX_381_MONOMER or MetaCyc_GJBX_1670_MONOMER or MetaCyc_GJBX_1690_MONOMER | -
MNXR57578_i | 2 H(+) + 2-iminoacetate + 5'-deoxyadenosine + L-methionine zwitterion + 4-methylphenol + an oxidized electron acceptor <=> S-adenosyl-L-methionine + AH2 + L-tyrosine zwitterion | intracellular | 4.1.99.19 | - | -
MNXR63289_i | H(+) + 2-acetyllactate + an oxidized electron acceptor <=> CO(2) + butane-2,3-dione + AH2 | intracellular | - | - | -
ammonia monooxygenase | H2O + hydroxylamine + an oxidized electron acceptor <=> NH4(+) + AH2 + dioxygen | intracellular | 1.14.99.39 | - | -
MNXR62673_i | 3-oxochol-4-en-24-oyl-CoA + an oxidized electron acceptor <=> 3-oxochol-4,22-dien-24-oyl-CoA + AH2 | intracellular | 1.3.99.- | - | -
MNXR22323_i | 3-oxochol-4,22-dien-24-oyl-CoA + H2O <=> 22-hydroxy-3-oxochol-4-en-24-oyl-CoA | intracellular | 4.2.1.- | - | -
MNXR22324_i | H(+) + NADH(2-) + 3,22-dioxochol-4-en-24-oyl-CoA <=> NAD(+) + 22-hydroxy-3-oxochol-4-en-24-oyl-CoA | intracellular | 1.1.1.35 | MetaCyc_GJBX_2635_MONOMER or MetaCyc_GJBX_1721_MONOMER | -
MNXR61625_i | CoA + 2-oxoglutarate + NAD(+) <=> NADH(2-) + CO(2) + succinyl-CoA | intracellular | - | MetaCyc_GJBX_2142_MONOMER | -
MNXR61836_i | H(+) + glycine + succinyl-CoA <=> CoA + CO(2) + 5-aminolevulinate | intracellular | 2.3.1.37 | MetaCyc_GJBX_1161_MONOMER | -
MNXR19386_i | CoA + CO(2) + an acetoacetyl-[acp] <=> acetyl-CoA(4-) + a malonyl-[acp] | intracellular | 2.3.1.180 | MetaCyc_GJBX_1272_MONOMER or MetaCyc_GJBX_1381_MONOMER or MetaCyc_GJBX_2657_MONOMER | -
MNXR24531_i | CoA + CO(2) + a 3-oxo-behenoyl-[acp] <=> icosanoyl-CoA(4-) + a malonyl-[acp] | intracellular | 2.3.1.41 | MetaCyc_GJBX_1272_MONOMER or MetaCyc_GJBX_1378_MONOMER or MetaCyc_GJBX_1381_MONOMER or MetaCyc_GJBX_2653_MONOMER or MetaCyc_GJBX_2657_MONOMER | -
MNXR37931_i | a cis-Δ3-decenoyl-[acp] + a malonyl-[acp] <=> a 3-oxo-cis-Δ5-dodecenoyl-[acp] + CO(2) + holo-[acyl-carrier protein] | intracellular | - | MetaCyc_GJBX_1272_MONOMER or MetaCyc_GJBX_1381_MONOMER or MetaCyc_GJBX_2657_MONOMER | -
MNXR24130_i | H(+) + a 3-oxo-cis-Δ5-dodecenoyl-[acp] + NADPH <=> a 3R-hydroxy cis Δ5-dodecenoyl-[acp] + NADP(+) | intracellular | 1.1.1.100 | MetaCyc_GJBX_1369_MONOMER or MetaCyc_GJBX_2655_MONOMER | -
MNXR24131_i | a trans-Δ3-cis-Δ5-dodecenoyl-[acp] + H2O <=> a 3R-hydroxy cis Δ5-dodecenoyl-[acp] | intracellular | 4.2.1.59 | MetaCyc_GJBX_562_MONOMER | -
NADPH:quinone oxidoreductase | H(+) + a quinone + NADPH <=> a quinol + NADP(+) | intracellular | 1.6.5.10, 1.6.5.2 | MetaCyc_GJBX_2682_MONOMER | -
MNXR37177_i | a quinone + (S)-malate <=> a quinol + oxaloacetate | intracellular | 1.1.5.4 | MetaCyc_GJBX_1400_MONOMER | -
citrate oxaloacetate-lyase (forming acetate from the pro-S carboxymethyl group of citrate) | citrate <=> acetate + oxaloacetate | intracellular | 4.1.3.6 | BMS_1018 | -
MNXR61847_i | acetate + a 2,3,4-saturated fatty acyl CoA <=> acetyl-CoA(4-) + fatty acid anion | intracellular | 2.8.3.8 | MetaCyc_GJBX_1769_MONOMER | -
Carboxylic-ester hydrolase | H(+) + fatty acid anion + a primary alcohol <=> carboxylic ester + H2O | intracellular | 3.1.1.1 | MetaCyc_GJBX_1053_MONOMER or MetaCyc_GJBX_1137_MONOMER | -
MNXR61984_i | H2O + acetyl-CoA(4-) + acetoacetyl-CoA <=> H(+) + CoA + (3S)-3-hydroxy-3-methylglutaryl-CoA(5-) | intracellular | 2.3.3.10 | - | -
MNXR63875_i | a biotinylated [BCCP dimer] + malonyl-CoA <=> a carboxylated-biotinylated [BCCP dimer] + acetyl-CoA(4-) | intracellular | 6.4.1.2 | MetaCyc_GJBX_471_MONOMER or MetaCyc_GJBX_1782_MONOMER | -
MNXR20175_i | H(+) + a carboxylated-biotinylated [BCCP dimer] + ADP + phosphate <=> ATP + bicarbonate + a biotinylated [BCCP dimer] | intracellular | 6.3.4.14 | MetaCyc_GJBX_136_MONOMER or MetaCyc_GJBX_3110_MONOMER | -
MNXR61852_i | H(+) + ADP + phosphate + malonyl-CoA <=> acetyl-CoA(4-) + ATP + bicarbonate | intracellular | 6.4.1.2 | MetaCyc_GJBX_135_MONOMER or MetaCyc_GJBX_471_MONOMER or MetaCyc_GJBX_1782_MONOMER or MetaCyc_GJBX_3111_MONOMER | -
MNXR62080_i | H(+) + ADP + phosphate + (S)-methylmalonyl-CoA <=> ATP + bicarbonate + propanoyl-CoA | intracellular | 6.4.1.3 | MetaCyc_GJBX_3111_MONOMER | -